# Arginine and proline metabolism - Escherichia coli O150:H5 SE15 (commensal)
KEGG pathway ese00330
Organism: Escherichia coli O150:H5 SE15 (commensal) (Prokaryotes > Bacteria > Enterobacteria > Escherichia)
Projected from a reference pathway through KEGG orthologs, so not all of it need apply to this organism.
Class: Metabolism > Amino acid metabolism

Arginine succinyltransferase pathway, arginine => glutamate (module M00879, complete in this genome)
(1) L-Arginine => N2-Succinyl-L-arginine. Succinyl-CoA + L-Arginine <=> CoA + N2-Succinyl-L-arginine (R00832, EC 2.3.1.109). Catalysed by arginine N-succinyltransferase: ECSF_1608.
(2) N2-Succinyl-L-arginine => N2-Succinyl-L-ornithine. N2-Succinyl-L-arginine + 2 H2O <=> N2-Succinyl-L-ornithine + CO2 + 2 Ammonia (R04189, EC 3.5.3.23). Catalysed by succinylarginine dihydrolase: ECSF_1606.
(3) N2-Succinyl-L-ornithine => N-Succinyl-L-glutamate 5-semialdehyde. N2-Succinyl-L-ornithine + 2-Oxoglutarate <=> N-Succinyl-L-glutamate 5-semialdehyde + L-Glutamate (R04217, EC 2.6.1.81). Catalysed by succinylornithine aminotransferase: ECSF_1609.
(4) N-Succinyl-L-glutamate 5-semialdehyde => N-Succinyl-L-glutamate. N-Succinyl-L-glutamate 5-semialdehyde + NAD+ + H2O <=> N-Succinyl-L-glutamate + NADH + H+ (R05049, EC 1.2.1.71). Catalysed by succinylglutamic semialdehyde dehydrogenase: ECSF_1607.
(5) N-Succinyl-L-glutamate => L-Glutamate. N-Succinyl-L-glutamate + H2O <=> L-Glutamate + Succinate (R00411, EC 3.5.1.96). Catalysed by succinylglutamate desuccinylase: ECSF_1605.

Polyamine biosynthesis, arginine => agmatine => putrescine => spermidine (module M00133, complete in this genome)
(1) L-Arginine => Agmatine. L-Arginine <=> Agmatine + CO2 (R00566, EC 4.1.1.19). Catalysed by arginine decarboxylase: ECSF_3997; arginine decarboxylase: ECSF_2737.
(2) Agmatine => Putrescine. Agmatine + H2O <=> Putrescine + Urea (R01157, EC 3.5.3.11). Catalysed by agmatinase: ECSF_2735.
(3) New starting compound: S-Adenosyl-L-methionine => S-Adenosylmethioninamine. S-Adenosyl-L-methionine + H+ <=> S-Adenosylmethioninamine + CO2 (R00178, EC 4.1.1.50). Catalysed by S-adenosylmethionine decarboxylase: ECSF_0133.
(4) S-Adenosylmethioninamine + Putrescine => Spermidine. S-Adenosylmethioninamine + Putrescine <=> 5'-Methylthioadenosine + Spermidine (R01920, EC 2.5.1.16). Catalysed by spermidine synthase: ECSF_0134.

Proline biosynthesis, glutamate => proline (module M00015, complete in this genome)
(1) L-Glutamate => L-Glutamyl 5-phosphate. ATP + L-Glutamate <=> ADP + L-Glutamyl 5-phosphate (R00239, EC 2.7.2.11). Catalysed by glutamate 5-kinase: ECSF_0245.
(2) L-Glutamyl 5-phosphate => L-Glutamate 5-semialdehyde. L-Glutamate 5-semialdehyde + Orthophosphate + NADP+ <=> L-Glutamyl 5-phosphate + NADPH + H+ (R03313, EC 1.2.1.41). Catalysed by glutamate-5-semialdehyde dehydrogenase: ECSF_0246.
(3) L-Glutamate 5-semialdehyde <=> (S)-1-Pyrroline-5-carboxylate. L-Glutamate 5-semialdehyde <=> (S)-1-Pyrroline-5-carboxylate + H2O (R03314). Non-enzymatic.
(4) (S)-1-Pyrroline-5-carboxylate <=> L-Proline. L-Proline + NADP+ <=> (S)-1-Pyrroline-5-carboxylate + NADPH + H+ (R01251, EC 1.5.1.2). Catalysed by pyrroline-5-carboxylate reductase: ECSF_0347.

Proline degradation, proline => glutamate (module M00970, complete in this genome)
(1) L-Proline => (S)-1-Pyrroline-5-carboxylate. L-Proline + Quinone <=> (S)-1-Pyrroline-5-carboxylate + Hydroquinone (R01253, EC 1.5.5.2). Catalysed by RHH-type transcriptional regulator, proline utilization regulon repressor / proline dehydrogenase / delta 1-pyrroline-5-carboxylate dehydrogenase: ECSF_0920.
(2) (S)-1-Pyrroline-5-carboxylate <=> L-Glutamate 5-semialdehyde. L-Glutamate 5-semialdehyde <=> (S)-1-Pyrroline-5-carboxylate + H2O (R03314). Non-enzymatic.
(3) L-Glutamate 5-semialdehyde => L-Glutamate. L-Glutamate 5-semialdehyde + NADP+ + H2O <=> L-Glutamate + NADPH + H+ (R13148, EC 1.2.1.88). Catalysed by RHH-type transcriptional regulator, proline utilization regulon repressor / proline dehydrogenase / delta 1-pyrroline-5-carboxylate dehydrogenase: ECSF_0920.

Further reactions
* (S)-1-Pyrroline-5-carboxylate <=> L-Proline. L-Proline + NAD+ <=> (S)-1-Pyrroline-5-carboxylate + NADH + H+ (R01248, EC 1.5.1.2). Catalysed by pyrroline-5-carboxylate reductase: ECSF_0347.
* L-Ornithine => Putrescine. L-Ornithine <=> Putrescine + CO2 (R00670, EC 4.1.1.17). Catalysed by ornithine decarboxylase: ECSF_2767, ECSF_0628.
* 4-Aminobutyraldehyde => 4-Aminobutanoate. 4-Aminobutyraldehyde + NAD+ + H2O <=> 4-Aminobutanoate + NADH + H+ (R02549, EC 1.2.1.19). Catalysed by aminobutyraldehyde dehydrogenase: ECSF_1368.
* Putrescine => N-Acetylputrescine. Acetyl-CoA + Putrescine <=> CoA + N-Acetylputrescine (R01154, EC 2.3.1.57). Catalysed by diamine N-acetyltransferase: ECSF_1443.
* Putrescine => 4-Aminobutyraldehyde. Putrescine + 2-Oxoglutarate <=> 4-Aminobutyraldehyde + L-Glutamate (R01155, EC 2.6.1.82). Catalysed by putrescine aminotransferase: ECSF_2916.
* Creatinine => N-Methylhydantoin. Creatinine + H2O <=> N-Methylhydantoin + Ammonia (R02922, EC 3.5.4.21). Catalysed by cytosine/creatinine deaminase: ECSF_0312.
* L-Glutamate 5-semialdehyde => L-Glutamate. L-Glutamate 5-semialdehyde + NAD+ + H2O <=> L-Glutamate + NADH + H+ (R00245, EC 1.2.1.88). Catalysed by RHH-type transcriptional regulator, proline utilization regulon repressor / proline dehydrogenase / delta 1-pyrroline-5-carboxylate dehydrogenase: ECSF_0920.
* (S)-1-Pyrroline-5-carboxylate => L-Glutamate. (S)-1-Pyrroline-5-carboxylate + NAD+ + 2 H2O <=> L-Glutamate + NADH + H+ (R00707, EC 1.2.1.88). Catalysed by RHH-type transcriptional regulator, proline utilization regulon repressor / proline dehydrogenase / delta 1-pyrroline-5-carboxylate dehydrogenase: ECSF_0920.
* L-1-Pyrroline-3-hydroxy-5-carboxylate => Hydroxyproline. Hydroxyproline + NAD+ <=> L-1-Pyrroline-3-hydroxy-5-carboxylate + NADH + H+ (R03291, EC 1.5.1.2). Catalysed by pyrroline-5-carboxylate reductase: ECSF_0347.
* L-1-Pyrroline-3-hydroxy-5-carboxylate => Hydroxyproline. Hydroxyproline + NADP+ <=> L-1-Pyrroline-3-hydroxy-5-carboxylate + NADPH + H+ (R03293, EC 1.5.1.2). Catalysed by pyrroline-5-carboxylate reductase: ECSF_0347.
* L-4-Hydroxyglutamate semialdehyde => L-erythro-4-Hydroxyglutamate. L-erythro-4-Hydroxyglutamate + NADH + H+ <=> L-4-Hydroxyglutamate semialdehyde + NAD+ + H2O (R05051, EC 1.2.1.88). Catalysed by RHH-type transcriptional regulator, proline utilization regulon repressor / proline dehydrogenase / delta 1-pyrroline-5-carboxylate dehydrogenase: ECSF_0920.
* L-erythro-4-Hydroxyglutamate => (4R)-4-Hydroxy-2-oxoglutarate. L-erythro-4-Hydroxyglutamate + 2-Oxoglutarate <=> (4R)-4-Hydroxy-2-oxoglutarate + L-Glutamate (R05052, EC 2.6.1.1). Catalysed by aspartate aminotransferase: ECSF_0849.
* L-1-Pyrroline-3-hydroxy-5-carboxylate => L-erythro-4-Hydroxyglutamate. L-1-Pyrroline-3-hydroxy-5-carboxylate + NAD+ + 2 H2O <=> L-erythro-4-Hydroxyglutamate + NADH + H+ (R04444, EC 1.2.1.88). Catalysed by RHH-type transcriptional regulator, proline utilization regulon repressor / proline dehydrogenase / delta 1-pyrroline-5-carboxylate dehydrogenase: ECSF_0920.
* L-1-Pyrroline-3-hydroxy-5-carboxylate => L-erythro-4-Hydroxyglutamate. L-1-Pyrroline-3-hydroxy-5-carboxylate + NADP+ + 2 H2O <=> L-erythro-4-Hydroxyglutamate + NADPH + H+ (R04445, EC 1.2.1.88). Catalysed by RHH-type transcriptional regulator, proline utilization regulon repressor / proline dehydrogenase / delta 1-pyrroline-5-carboxylate dehydrogenase: ECSF_0920.

Modules complete in this genome
* Polyamine biosynthesis, arginine => agmatine => putrescine => spermidine (M00133)
* Proline biosynthesis, glutamate => proline (M00015)
* Arginine succinyltransferase pathway, arginine => glutamate (M00879)
* Proline degradation, proline => glutamate (M00970)
